type I lipoteichoic acid biosynthesis (S. aureus) in Klebsiella oxytoca
Subsystem of Klebsiella_oxytoca_Metacyc (JunGeng/Microbiota-D3), a genome-scale metabolic model of Klebsiella oxytoca. It holds 5 reactions and 8 genes.

reaction | equation | compartment | EC | gene rule | PMID
UTP-glucose-1-phosphate uridylyltransferase;UTP--glucose-1-phosphate uridylyltransferase;UDP-glucose pyrophosphorylase;UTPmdashglucose-1-phosphate uridylyltransferase;UTP:glucose-1-phosphate uridylyltransferase;UDP-galactose/glucose pyrophosphorylase;UDP-D-glucose pyrophosphorylase | alpha-D-glucopyranose 1-phosphate + H+ + UTP ⇌ UDP-alpha-D-glucose + diphosphate | system | 2.7.7.64, 2.7.7.9 | WP_025108234.1 or WP_142988955.1 | 16829585
diacylglycerol kinase | ATP + 1,2-Diacyl-sn-glycerol → ADP + 1-acyl-2-hexadecenoyl-sn-glycero-3-phosphate + H+ | system | 2.7.1.107 | WP_014227539.1 | -
phosphatidate cytidylyltransferase;CTP:phosphatidate cytidyltransferase;CDP-diacylglycerol synthase | CTP + 1-acyl-2-hexadecenoyl-sn-glycero-3-phosphate + H+ → CDP-DAG + diphosphate | system | 2.7.7.41 | WP_014228000.1 | -
CDP-diacylglycerol glycerol-3-phosphate 3-phosphatidyltransferase;phosphatidylglycerophosphate synthase;CDP-diacylglycerol--glycerol-3-phosphate 3-phosphatidyltransferase;phosphatidylglycerolphosphate synthase | CDP-DAG + sn-glycerol 3-phosphate → CMP + 1-(3-sn-phosphatidyl)-sn-glycerol 3-phosphate + H+ | system | 2.7.8.5 | WP_004122100.1 | -
phosphatidylglycerophosphatase;phosphatidylglycerolphosphate phosphatase | 1-(3-sn-phosphatidyl)-sn-glycerol 3-phosphate + H2O → L-1-PHOSPHATIDYL-GLYCEROL + phosphate | system | 3.1.3.27 | WP_004850159.1 or WP_004853258.1 or WP_071846140.1 | -

Genes: WP_025108234.1, WP_142988955.1, WP_014227539.1, WP_014228000.1, WP_004122100.1, WP_004850159.1, WP_004853258.1, WP_071846140.1